One subsystem of Accumulibacter_sp__SK-11_SEED_model (sandialabs/RetSynth), a genome-scale metabolic model of an organism or community that the file does not name: 3 reactions and 2 genes.
The model file names no subsystems; reactions are grouped by the subsystem or pathway that their identifiers have in BiGG, VMH, KEGG or MetaCyc, so a group may be only a fragment of its pathway.

- 2 Geranylgeranyl diphosphate => PPi + Prephytoene diphosphate in the cytosol_0. Geranylgeranyl-diphosphate:geranylgeranyl-diphosphate (EC 2.5.1.32), encoded by kb|g.215461.CDS.2397 or kb|g.215461.CDS.3600.
- Prephytoene diphosphate => Phytoene + PPi in the cytosol_0. prephytoene diphosphate:geranylgeranyl-diphosphate (EC 2.5.1.32), encoded by kb|g.215461.CDS.2397 or kb|g.215461.CDS.3600.
- Prephytoene diphosphate => 15-cis-Phytoene + PPi in the cytosol_0. prephytoene diphosphate:geranylgeranyl-diphosphate (EC 2.5.1.32), encoded by kb|g.215461.CDS.2397 or kb|g.215461.CDS.3600.

Genes: kb|g.215461.CDS.2397, kb|g.215461.CDS.3600

Subsystem: Carotenoid biosynthesis